A KEGG organism pathway
Organism: Bacillus velezensis AS43.3 (Prokaryotes > Bacteria > Bacilli > Bacillus)
Genes are placed on KEGG's reference pathway by orthology. The organism may not use every step.

Reaction sequence 1 (genes listed for only part of it)
Step 1: Prephenate => 3-[(4R)-4-Hydroxycyclohexa-1,5-dien-1-yl]-2-oxopropanoate. Prephenate <=> 3-[(4R)-4-Hydroxycyclohexa-1,5-dien-1-yl]-2-oxopropanoate + CO2 (R10934, EC 4.1.1.100). Catalysed by prephenate decarboxylase: bacA (B938_17925).
Step 2: 3-[(4R)-4-Hydroxycyclohexa-1,5-dien-1-yl]-2-oxopropanoate <=> 3-[(1E,4R)-4-Hydroxycyclohex-2-en-1-ylidene]-2-oxopropanoate (R11065, EC 5.3.3.19). Catalysed by 3-[(4R)-4-hydroxycyclohexa-1,5-dien-1-yl]-2-oxopropanoate isomerase: bacB (B938_17920).
Step 3: 3-[(1E,4R)-4-Hydroxycyclohex-2-en-1-ylidene]-2-oxopropanoate => (3E)-3-[(1R,5R,6S)-5-Hydroxy-7-oxabicyclo[4.1.0]heptan-2-ylidene]-2-oxopropanoate. Reaction R11066. No gene is listed for this step.
Step 4: (3E)-3-[(1R,5R,6S)-5-Hydroxy-7-oxabicyclo[4.1.0]heptan-2-ylidene]-2-oxopropanoate => 3-[(1R,2S,5R,6S)-5-Hydroxy-7-oxabicyclo[4.1.0]heptan-2-yl]-2-oxopropanoate. (3E)-3-[(1R,5R,6S)-5-Hydroxy-7-oxabicyclo[4.1.0]heptan-2-ylidene]-2-oxopropanoate + NADH + H+ <=> 3-[(1R,2S,5R,6S)-5-Hydroxy-7-oxabicyclo[4.1.0]heptan-2-yl]-2-oxopropanoate + NAD+ (R11067). Catalysed by bacilysin biosynthesis oxidoreductase BacG: ywfH (B938_17895).
Step 5: 3-[(1R,2S,5R,6S)-5-Hydroxy-7-oxabicyclo[4.1.0]heptan-2-yl]-2-oxopropanoate => L-Dihydroanticapsin. 3-[(1R,2S,5R,6S)-5-Hydroxy-7-oxabicyclo[4.1.0]heptan-2-yl]-2-oxopropanoate + L-Phenylalanine <=> L-Dihydroanticapsin + Phenylpyruvate (R11068). Catalysed by bacilysin biosynthesis transaminase BacF: bacF (B938_17900).
Step 6: L-Dihydroanticapsin => L-Anticapsin. L-Dihydroanticapsin + NAD+ <=> L-Anticapsin + NADH + H+ (R10917, EC 1.1.1.385). Catalysed by dihydroanticapsin dehydrogenase: bacC (B938_17915).
Step 7: L-Anticapsin => Bacilysin. L-Anticapsin + L-Alanine + ATP <=> Bacilysin + Orthophosphate + ADP (R11064, EC 6.3.2.49). Catalysed by L-alanine-L-anticapsin ligase: bacD (B938_17910).

Further reactions
* Anthraniloyl-CoA => 2-Methylquinolin-4-ol. Anthraniloyl-CoA + 2 Malonyl-CoA <=> 2-Methylquinolin-4-ol + 3 CO2 + 3 CoA (R12049, EC 2.3.1.-). Catalysed by acyl carrier protein: B938_03330, acpP (B938_08175), dfnX (B938_11400).

Name of this pathway: Biosynthesis of various antibiotics - Bacillus velezensis AS43.3
KEGG pathway bamp00998
Class: Metabolism > Biosynthesis of other secondary metabolites

Modules complete in this genome
* Bacilysin biosynthesis, prephenate => bacilysin (M00787)
